Pathway: Nitrogen metabolism - Pseudomonas putida BIRD-1
KEGG pathway ppb00910
Organism: Pseudomonas putida BIRD-1 (Prokaryotes > Bacteria > other Gammaproteobacteria > Pseudomonas)
Derived from the reference map by orthology, which does not show that the pathway is active here.
Class: Metabolism > Energy metabolism

Reactions:
Nitrite => Ammonia. Ammonia + 3 NAD+ + 2 H2O <=> Nitrite + 3 NADH + 3 H+ (R00787, EC 1.7.1.15). Catalysed by nitrite reductase (NADH) large subunit: PPUBIRD1_3912; nitrite reductase (NADH) small subunit: nirD (PPUBIRD1_3911).
Carbamoyl phosphate => Carbamate. ATP + Carbamate <=> ADP + Carbamoyl phosphate (R01395, EC 2.7.2.2). Catalysed by carbamate kinase: arcC (PPUBIRD1_1049).
Ammonia => L-Glutamine. ATP + L-Glutamate + Ammonia <=> ADP + Orthophosphate + L-Glutamine (R00253, EC 6.3.1.2). Catalysed by glutamine synthetase: PPUBIRD1_1443, PPUBIRD1_4978, PPUBIRD1_4979, PPUBIRD1_5092, PPUBIRD1_2584, PPUBIRD1_3473, PPUBIRD1_1351, glnA (PPUBIRD1_4835).
L-Glutamate <=> Ammonia. L-Glutamate + NAD+ + H2O <=> 2-Oxoglutarate + Ammonia + NADH + H+ (R00243, EC 1.4.1.2). Catalysed by glutamate dehydrogenase: PPUBIRD1_3574.
L-Glutamate <=> Ammonia. L-Glutamate + NADP+ + H2O <=> 2-Oxoglutarate + Ammonia + NADPH + H+ (R00248, EC 1.4.1.13, 1.4.1.4). Catalysed by glutamate dehydrogenase (NADP+): gdhA (PPUBIRD1_0715); glutamate synthase (NADPH) large chain: gltB (PPUBIRD1_4865); glutamate synthase (NADPH) small chain: gltD (PPUBIRD1_4864).
L-Glutamine => L-Glutamate. 2 L-Glutamate + NADP+ <=> L-Glutamine + 2-Oxoglutarate + NADPH + H+ (R00114, EC 1.4.1.13). Catalysed by glutamate synthase (NADPH) large chain: gltB; glutamate synthase (NADPH) small chain: gltD.
CO2 => HCO3-. HCO3- + H+ <=> CO2 + H2O (R10092, EC 4.2.1.1). Catalysed by carbonic anhydrase: cynT (PPUBIRD1_0128).
HCO3- + Cyanate => Carbamate. Cyanate + H+ + HCO3- <=> CO2 + Carbamate (R03546, EC 4.2.1.104). Catalysed by cyanate lyase: PPUBIRD1_3227.
2-Nitropropane => Nitrite. Ethylnitronate + Oxygen + Reduced FMN <=> Acetaldehyde + Nitrite + FMN + H2O (R00025, EC 1.13.12.16). Catalysed by nitronate monooxygenase: PPUBIRD1_0467, PPUBIRD1_1953.

Other genes on the map:
PPUBIRD1_3560: Nitrite transporter [K02575]
